Glycine, serine and threonine metabolism in an organism or community that the file does not name
Subsystem of Halomonas_RAST (EnuhBlaise/Halomonas-elongata-Genome-Scale-Model), a genome-scale metabolic model of an organism or community that the file does not name. It holds 7 reactions and 6 genes.
The model file names no subsystems; reactions are grouped by the subsystem or pathway that their identifiers have in BiGG, VMH, KEGG or MetaCyc, so a group may be only a fragment of its pathway.

1. Betaine-aldehyde dehydrogenase, EC 1.2.1.8
   Betaine aldehyde + H2O + Nicotinamide adenine dinucleotide -> Glycine betaine + 2 H+ + Nicotinamide adenine dinucleotide - reduced  (cytosol)
   Genes: fig_6666666_879901_peg_3736 or fig_6666666_879901_peg_580

2. Betaine-homocysteine S-methyltransferase, EC 2.1.1.5
   Glycine betaine + L-Homocysteine -> L-Methionine + N,N-Dimethylglycine  (cytosol)

3. DMGDH
   Flavin adenine dinucleotide oxidized + H2O + N,N-Dimethylglycine <-> Flavin adenine dinucleotide reduced + Formaldehyde + Sarcosine  (cytosol)

4. Glycine-cleavage complex, EC 1.4.4.2
   Glycine + H+ + Lipoylprotein -> CO2 + S Aminomethyldihydrolipoylprotein  (cytosol)
   Genes: fig_6666666_879901_peg_1917

5. Dihydrolipoamide dehydrogenase
   Nicotinamide adenine dinucleotide + Dihydrolipoyl carrier protein LarG -> H+ + Nicotinamide adenine dinucleotide - reduced + Lipoyl carrier protein LarG  (cytosol)
   Genes: fig_6666666_879901_peg_3573

6. 2-Oxobutanoate dehydrogenase, cytosolic
   2-Oxobutanoate + Coenzyme A + Nicotinamide adenine dinucleotide -> CO2 + Nicotinamide adenine dinucleotide - reduced + Propanoyl-CoA  (cytosol)
   Genes: fig_6666666_879901_peg_3899 or (fig_6666666_879901_peg_3573 and fig_6666666_879901_peg_3899)

7. SER AL, EC 4.3.1.19
   L-Serine -> H+ + Pyruvate + Ammonia  (cytosol)
   Genes: fig_6666666_879901_peg_732